# Metabolic pathways - Pseudomonas cucumis (part 5 of 10)
KEGG pathway pcuc01100
Organism: Pseudomonas cucumis (Prokaryotes > Bacteria > other Gammaproteobacteria > Pseudomonas)
Projected from a reference pathway through KEGG orthologs, so not all of it need apply to this organism.
Only part of this genome's gene assignments is listed here.

[KDO2-lipid A biosynthesis, Raetz pathway, LpxL-LpxM type (module M00060, partly present)]
3) UDP-3-O-(3-hydroxytetradecanoyl)-D-glucosamine <=> UDP-2,3-bis(3-hydroxytetradecanoyl)glucosamine. UDP-3-O-(3-hydroxytetradecanoyl)-D-glucosamine + (3R)-3-Hydroxytetradecanoyl-[acyl-carrier protein] <=> UDP-2,3-bis(3-hydroxytetradecanoyl)glucosamine + Acyl-carrier protein (R04550, EC 2.3.1.191). Catalysed by UDP-3-O-[3-hydroxymyristoyl] glucosamine N-acyltransferase: lpxD (PSH97_05350).
4) UDP-2,3-bis(3-hydroxytetradecanoyl)glucosamine <=> Lipid X. UDP-2,3-bis(3-hydroxytetradecanoyl)glucosamine + H2O <=> UMP + Lipid X (R04549, EC 3.6.1.54). Catalysed by UDP-2,3-diacylglucosamine hydrolase: lpxH (PSH97_18515).
5) UDP-2,3-bis(3-hydroxytetradecanoyl)glucosamine + Lipid X <=> Lipid A disaccharide. UDP-2,3-bis(3-hydroxytetradecanoyl)glucosamine + Lipid X <=> UDP + Lipid A disaccharide (R04606, EC 2.4.1.182). Catalysed by lipid-A-disaccharide synthase: lpxB (PSH97_05365).
6) Lipid A disaccharide <=> 2,3,2'3'-Tetrakis(3-hydroxytetradecanoyl)-D-glucosaminyl-1,6-beta-D-glucosamine 1,4'-bisphosphate. ATP + Lipid A disaccharide <=> ADP + 2,3,2'3'-Tetrakis(3-hydroxytetradecanoyl)-D-glucosaminyl-1,6-beta-D-glucosamine 1,4'-bisphosphate (R04657, EC 2.7.1.130). Catalysed by tetraacyldisaccharide 4'-kinase: lpxK (PSH97_20725).
7) 2,3,2'3'-Tetrakis(3-hydroxytetradecanoyl)-D-glucosaminyl-1,6-beta-D-glucosamine 1,4'-bisphosphate <=> 3-Deoxy-D-manno-octulosonyl-lipid IV(A). 2,3,2'3'-Tetrakis(3-hydroxytetradecanoyl)-D-glucosaminyl-1,6-beta-D-glucosamine 1,4'-bisphosphate + CMP-3-deoxy-D-manno-octulosonate <=> 3-Deoxy-D-manno-octulosonyl-lipid IV(A) + CMP (R04658, EC 2.4.99.12). Catalysed by 3-deoxy-D-manno-octulosonic-acid transferase: waaA (PSH97_02295).
8) 3-Deoxy-D-manno-octulosonyl-lipid IV(A) <=> KDO2-lipid IVA. 3-Deoxy-D-manno-octulosonyl-lipid IV(A) + CMP-3-deoxy-D-manno-octulosonate <=> KDO2-lipid IVA + CMP (R05074, EC 2.4.99.13). Catalysed by 3-deoxy-D-manno-octulosonic-acid transferase: waaA.
9) KDO2-lipid IVA <=> Lauroyl-KDO2-lipid IV(A). Dodecanoyl-[acyl-carrier protein] + KDO2-lipid IVA <=> Lauroyl-KDO2-lipid IV(A) + Acyl-carrier protein (R05146, EC 2.3.1.241). Catalysed by Kdo2-lipid IVA lauroyltransferase/acyltransferase: PSH97_00075, PSH97_08760.
10) Lauroyl-KDO2-lipid IV(A) <=> KDO2-lipid A. Reaction R05075.

[Methionine biosynthesis, aspartate => homoserine => methionine (module M00017, partly present)]
1) L-Aspartate <=> 4-Phospho-L-aspartate. Reaction R00480 (PSH97_07190), as in step 1 of module M00016.
2) 4-Phospho-L-aspartate <=> L-Aspartate 4-semialdehyde. Reaction R02291 (asd), as in step 2 of module M00016.
3) L-Aspartate 4-semialdehyde <=> L-Homoserine. Reaction R01773 (PSH97_04970), as in step 3 of module M00018. Alternatively: Reaction R01775 (PSH97_04970), as in step 3 of module M00018.
4) L-Homoserine <=> O-Succinyl-L-homoserine. Succinyl-CoA + L-Homoserine <=> CoA + O-Succinyl-L-homoserine (R01777, EC 2.3.1.46). Catalysed by homoserine O-acetyltransferase/O-succinyltransferase: PSH97_26355.
5) O-Succinyl-L-homoserine <=> L-Cystathionine. Reaction R03260.
6) From the product of step 3: L-Homoserine <=> O-Phospho-L-homoserine. Reaction R01771 (thrH, PSH97_00310), as in step 4 of module M00018.
7) O-Phospho-L-homoserine <=> L-Cystathionine. Reaction R13363.
8) L-Cystathionine <=> L-Homocysteine. L-Cystathionine + H2O <=> L-Homocysteine + Ammonia + Pyruvate (R01286, EC 4.4.1.13). Catalysed by cysteine-S-conjugate beta-lyase: PSH97_14025.
9) L-Homocysteine <=> L-Methionine. 5-Methyltetrahydrofolate + L-Homocysteine <=> Tetrahydrofolate + L-Methionine (R00946, EC 2.1.1.13). Catalysed by 5-methyltetrahydrofolate--homocysteine methyltransferase: metH (PSH97_16390). Alternatively: 5-Methyltetrahydropteroyltri-L-glutamate + L-Homocysteine <=> Tetrahydropteroyltri-L-glutamate + L-Methionine (R04405, EC 2.1.1.14). Catalysed by 5-methyltetrahydropteroyltriglutamate--homocysteine methyltransferase: metE (PSH97_22300).

[Reductive citrate cycle (Arnon-Buchanan cycle) (module M00173, partly present)]
1) Acetyl-CoA <=> Pyruvate. Reaction R01196 or R10866.
2) Pyruvate <=> Phosphoenolpyruvate. ATP + Pyruvate + H2O <=> AMP + Phosphoenolpyruvate + Orthophosphate (R00199, EC 2.7.9.2). Catalysed by pyruvate, water dikinase: ppsA (PSH97_09180).
3) Phosphoenolpyruvate <=> Oxaloacetate. Orthophosphate + Oxaloacetate <=> H2O + Phosphoenolpyruvate + CO2 (R00345, EC 4.1.1.31). Catalysed by phosphoenolpyruvate carboxylase: ppc (PSH97_05150).
- Alternative to steps 2-3: Pyruvate <=> Oxaloacetate. ATP + Pyruvate + HCO3- <=> ADP + Orthophosphate + Oxaloacetate (R00344, EC 6.4.1.1). Catalysed by pyruvate carboxylase subunit A: PSH97_28040; pyruvate carboxylase subunit B: oadA (PSH97_28035).
4) Oxaloacetate <=> (S)-Malate. Reaction R00342.
5) (S)-Malate <=> Fumarate. Reaction R01082 (PSH97_21870, PSH97_04125, PSH97_20305), as in step 9 of module M00009.
6) Fumarate <=> Succinate. Reaction R02164 (sdhA, PSH97_08310, sdhC, sdhD), as in step 8 of module M00009.
7) Succinate <=> Succinyl-CoA. Reaction R00405 (sucD, sucC), as in step 7 of module M00009.
8) Succinyl-CoA <=> 2-Oxoglutarate. Reaction R01197.
9) 2-Oxoglutarate <=> Isocitrate. Reaction R00267 (icd, PSH97_18345), as in step 3 of module M00009.
10) Isocitrate <=> cis-Aconitate. Reaction R01900 (acnB, acnA), as in step 2 of module M00009.
11) cis-Aconitate <=> Citrate. Reaction R01325 (acnB, acnA), as in step 2 of module M00009.
12) Citrate <=> (3S)-Citryl-CoA. Reaction R01322.
13) (3S)-Citryl-CoA <=> Oxaloacetate + Acetyl-CoA. Reaction R00354.

[C5 isoprenoid biosynthesis, non-mevalonate pathway (module M00096, partly present)]
1) D-Glyceraldehyde 3-phosphate + Pyruvate <=> 1-Deoxy-D-xylulose 5-phosphate. Pyruvate + D-Glyceraldehyde 3-phosphate <=> 1-Deoxy-D-xylulose 5-phosphate + CO2 (R05636, EC 2.2.1.7). Catalysed by 1-deoxy-D-xylulose-5-phosphate synthase: dxs (PSH97_24745).
2) 1-Deoxy-D-xylulose 5-phosphate <=> 2-C-Methyl-D-erythritol 4-phosphate. 2-C-Methyl-D-erythritol 4-phosphate + NADP+ <=> 1-Deoxy-D-xylulose 5-phosphate + NADPH + H+ (R05688, EC 1.1.1.267). Catalysed by 1-deoxy-D-xylulose-5-phosphate reductoisomerase: ispC (PSH97_05330).
3) 2-C-Methyl-D-erythritol 4-phosphate <=> 4-(Cytidine 5'-diphospho)-2-C-methyl-D-erythritol. 2-C-Methyl-D-erythritol 4-phosphate + CTP <=> 4-(Cytidine 5'-diphospho)-2-C-methyl-D-erythritol + Diphosphate (R05633, EC 2.7.7.60). Catalysed by 2-C-methyl-D-erythritol 4-phosphate cytidylyltransferase: ispD (PSH97_05410).
4) 4-(Cytidine 5'-diphospho)-2-C-methyl-D-erythritol <=> 2-Phospho-4-(cytidine 5'-diphospho)-2-C-methyl-D-erythritol. 4-(Cytidine 5'-diphospho)-2-C-methyl-D-erythritol + ATP <=> 2-Phospho-4-(cytidine 5'-diphospho)-2-C-methyl-D-erythritol + ADP (R05634, EC 2.7.1.148). Catalysed by 4-diphosphocytidyl-2-C-methyl-D-erythritol kinase: ispE (PSH97_23415).
5) 2-Phospho-4-(cytidine 5'-diphospho)-2-C-methyl-D-erythritol <=> 2-C-Methyl-D-erythritol 2,4-cyclodiphosphate. 2-Phospho-4-(cytidine 5'-diphospho)-2-C-methyl-D-erythritol <=> 2-C-Methyl-D-erythritol 2,4-cyclodiphosphate + CMP (R05637, EC 4.6.1.12). Catalysed by 2-C-methyl-D-erythritol 2,4-cyclodiphosphate synthase: ispF (PSH97_05430).
6) 2-C-Methyl-D-erythritol 2,4-cyclodiphosphate <=> 1-Hydroxy-2-methyl-2-butenyl 4-diphosphate. 2-C-Methyl-D-erythritol 2,4-cyclodiphosphate + 2 Reduced ferredoxin <=> 1-Hydroxy-2-methyl-2-butenyl 4-diphosphate + H2O + 2 Oxidized ferredoxin (R08689, EC 1.17.7.1). Catalysed by (E)-4-hydroxy-3-methylbut-2-enyl-diphosphate synthase: ispG (PSH97_22600). Alternatively: 1-Hydroxy-2-methyl-2-butenyl 4-diphosphate + H2O + Oxidized flavodoxin <=> 2-C-Methyl-D-erythritol 2,4-cyclodiphosphate + Reduced flavodoxin (R10859, EC 1.17.7.3). Catalysed by (E)-4-hydroxy-3-methylbut-2-enyl-diphosphate synthase: ispG.
7) 1-Hydroxy-2-methyl-2-butenyl 4-diphosphate <=> Isopentenyl diphosphate. 1-Hydroxy-2-methyl-2-butenyl 4-diphosphate + 2 Reduced ferredoxin + 2 H+ <=> Isopentenyl diphosphate + 2 Oxidized ferredoxin + H2O (R05884, EC 1.17.7.4). Catalysed by 4-hydroxy-3-methylbut-2-en-1-yl diphosphate reductase: ispH (PSH97_23975).
8) Isopentenyl diphosphate <=> Dimethylallyl diphosphate. Reaction R01123.

[Ubiquinone biosynthesis, O2-independent, prokaryotes, chorismate (+ polyprenyl-PP) => ubiquinol (module M00989, partly present)]
1) Chorismate <=> 4-Hydroxybenzoate. Reaction R01302 (PSH97_27860), as in step 1 of module M00117.
2) 4-Hydroxybenzoate + all-trans-Polyprenyl diphosphate <=> 4-Hydroxy-3-polyprenylbenzoate. Reaction R05000 (ubiA), as in step 2 of module M00117.
3) 4-Hydroxy-3-polyprenylbenzoate <=> 2-Polyprenylphenol. Reaction R04985 (ubiD, ubiX), as in step 3 of module M00117.
4) 2-Polyprenylphenol <=> 2-Polyprenyl-6-hydroxyphenol. 2-Polyprenylphenol + Prephenate + Acceptor <=> 2-Polyprenyl-6-hydroxyphenol + Phenylpyruvate + CO2 + Reduced acceptor (R13439, EC 1.97.1.15). Catalysed by 2-(all-trans-polyprenyl)phenol 6-hydroxylase (prephenate) UbiU: PSH97_16815; 2-(all-trans-polyprenyl)phenol 6-hydroxylase (prephenate) UbiV: PSH97_16810.
5) 2-Polyprenyl-6-hydroxyphenol <=> 2-Polyprenyl-6-methoxyphenol. Reaction R08769 (ubiG), as in step 5 of module M00117.
6) 2-Polyprenyl-6-methoxyphenol <=> 2-Methoxy-6-all-trans-polyprenyl-1,4-benzoquinol. 2-Polyprenyl-6-methoxyphenol + Prephenate + Acceptor <=> 2-Methoxy-6-all-trans-polyprenyl-1,4-benzoquinol + Phenylpyruvate + CO2 + Reduced acceptor (R13440, EC 1.97.1.15). Catalysed by 2-(all-trans-polyprenyl)phenol 6-hydroxylase (prephenate) UbiU: PSH97_16815; 2-(all-trans-polyprenyl)phenol 6-hydroxylase (prephenate) UbiV: PSH97_16810.
7) 2-Methoxy-6-all-trans-polyprenyl-1,4-benzoquinol <=> 5-Methoxy-2-methyl-3-(all-trans-polyprenyl)benzene-1,4-diol. Reaction R09737 (ubiE), as in step 7 of module M00117.
8) 5-Methoxy-2-methyl-3-(all-trans-polyprenyl)benzene-1,4-diol <=> 3-Demethylubiquinol. 5-Methoxy-2-methyl-3-(all-trans-polyprenyl)benzene-1,4-diol + Prephenate + Acceptor <=> 3-Demethylubiquinol + Phenylpyruvate + CO2 + Reduced acceptor (R13441, EC 1.97.1.15). Catalysed by 2-(all-trans-polyprenyl)phenol 6-hydroxylase (prephenate) UbiU: PSH97_16815; 2-(all-trans-polyprenyl)phenol 6-hydroxylase (prephenate) UbiV: PSH97_16810.
9) 3-Demethylubiquinol <=> Ubiquinol. Reaction R12657 (ubiG), as in step 9 of module M00117.

[Methionine salvage pathway (module M00034, partly present)]
1) L-Methionine <=> S-Adenosyl-L-methionine. Orthophosphate + Diphosphate + S-Adenosyl-L-methionine <=> ATP + L-Methionine + H2O (R00177, EC 2.5.1.6). Catalysed by S-adenosylmethionine synthetase: metK (PSH97_26075).
2) S-Adenosyl-L-methionine <=> S-Adenosylmethioninamine. Reaction R00178.
3) S-Adenosylmethioninamine <=> 5'-Methylthioadenosine. Reaction R01920.
4) 5'-Methylthioadenosine <=> 5-Methylthio-D-ribose. Reaction R01401.
5) 5-Methylthio-D-ribose <=> S-Methyl-5-thio-D-ribose 1-phosphate. Reaction R04143.
- Alternative to steps 4-5: 5'-Methylthioadenosine <=> S-Methyl-5-thio-D-ribose 1-phosphate. 5'-Methylthioadenosine + Orthophosphate <=> Adenine + S-Methyl-5-thio-D-ribose 1-phosphate (R01402, EC 2.4.2.28). Catalysed by purine-nucleoside/S-methyl-5'-thioadenosine phosphorylase / adenosine deaminase: pgeF.
6) S-Methyl-5-thio-D-ribose 1-phosphate <=> S-Methyl-5-thio-D-ribulose 1-phosphate (R04420, EC 5.3.1.23). Catalysed by methylthioribose-1-phosphate isomerase: mtnA (PSH97_20240).
7) S-Methyl-5-thio-D-ribulose 1-phosphate <=> 2,3-Diketo-5-methylthiopentyl-1-phosphate. S-Methyl-5-thio-D-ribulose 1-phosphate <=> 2,3-Diketo-5-methylthiopentyl-1-phosphate + H2O (R07392, EC 4.2.1.109). Catalysed by methylthioribulose-1-phosphate dehydratase: PSH97_08940.
8) 2,3-Diketo-5-methylthiopentyl-1-phosphate <=> 2-Hydroxy-3-keto-5-methylthiopentenyl-1-phosphate. Reaction R07393.
9) 2-Hydroxy-3-keto-5-methylthiopentenyl-1-phosphate <=> 1,2-Dihydroxy-5-(methylthio)pent-1-en-3-one. Reaction R07394.
- Alternative to steps 8-9: 2,3-Diketo-5-methylthiopentyl-1-phosphate <=> 1,2-Dihydroxy-5-(methylthio)pent-1-en-3-one. 2,3-Diketo-5-methylthiopentyl-1-phosphate + H2O <=> 1,2-Dihydroxy-5-(methylthio)pent-1-en-3-one + Orthophosphate (R07395, EC 3.1.3.77). Catalysed by enolase-phosphatase E1: mtnC (PSH97_08950).
10) 1,2-Dihydroxy-5-(methylthio)pent-1-en-3-one <=> 4-Methylthio-2-oxobutanoic acid. 1,2-Dihydroxy-5-(methylthio)pent-1-en-3-one + Oxygen <=> 4-Methylthio-2-oxobutanoic acid + Formate (R07364, EC 1.13.11.54). Catalysed by 1,2-dihydroxy-3-keto-5-methylthiopentene dioxygenase: PSH97_08945.
11) 4-Methylthio-2-oxobutanoic acid <=> L-Methionine. 4-Methylthio-2-oxobutanoic acid + L-Glutamate <=> L-Methionine + 2-Oxoglutarate (R07396, EC 2.6.1.57). Catalysed by aromatic-amino-acid transaminase: PSH97_09855.

[Thiamine biosynthesis, prokaryotes, AIR (+ DXP/glycine) => TMP/TPP (module M00895, partly present)]
1) Sulfur-carrier protein <=> Adenylyl-[sulfur-carrier protein]. Reaction R07459.
2) Adenylyl-[sulfur-carrier protein] <=> Thiocarboxy-[sulfur-carrier protein]. [Enzyme]-S-sulfanylcysteine + Adenylyl-[sulfur-carrier protein] + Reduced acceptor <=> AMP + Thiocarboxy-[sulfur-carrier protein] + [Enzyme]-cysteine + Acceptor (R07461, EC 2.8.1.4). Catalysed by tRNA uracil 4-sulfurtransferase: thiI (PSH97_01610).
3) New starting compound: Glycine <=> Iminoglycine. Glycine + Oxygen <=> Iminoglycine + Hydrogen peroxide (R07463, EC 1.4.3.19). Catalysed by glycine oxidase: thiO (PSH97_23935).
4) 1-Deoxy-D-xylulose 5-phosphate + Iminoglycine + Thiocarboxy-[sulfur-carrier protein] <=> 2-[(2R,5Z)-2-Carboxy-4-methylthiazol-5(2H)-ylidene]ethyl phosphate. 1-Deoxy-D-xylulose 5-phosphate + Iminoglycine + Thiocarboxy-[sulfur-carrier protein] <=> 2-[(2R,5Z)-2-Carboxy-4-methylthiazol-5(2H)-ylidene]ethyl phosphate + Sulfur-carrier protein + 2 H2O (R10247, EC 2.8.1.10). Catalysed by thiazole synthase: PSH97_26390.
5) 2-[(2R,5Z)-2-Carboxy-4-methylthiazol-5(2H)-ylidene]ethyl phosphate <=> 2-(2-Carboxy-4-methylthiazol-5-yl)ethyl phosphate. Reaction R09977.
6) New starting compound: Aminoimidazole ribotide <=> 4-Amino-2-methyl-5-(phosphooxymethyl)pyrimidine. Aminoimidazole ribotide + S-Adenosyl-L-methionine <=> 4-Amino-2-methyl-5-(phosphooxymethyl)pyrimidine + 5'-Deoxyadenosine + L-Methionine + Formate + CO (R03472, EC 4.1.99.17). Catalysed by phosphomethylpyrimidine synthase: thiC (PSH97_02305).
7) 4-Amino-2-methyl-5-(phosphooxymethyl)pyrimidine <=> 4-Amino-5-hydroxymethyl-2-methylpyrimidine diphosphate. ATP + 4-Amino-2-methyl-5-(phosphooxymethyl)pyrimidine <=> ADP + 4-Amino-5-hydroxymethyl-2-methylpyrimidine diphosphate (R04509, EC 2.7.4.7). Catalysed by hydroxymethylpyrimidine/phosphomethylpyrimidine kinase: PSH97_24395.
8) 4-Amino-5-hydroxymethyl-2-methylpyrimidine diphosphate + 2-(2-Carboxy-4-methylthiazol-5-yl)ethyl phosphate <=> Thiamin monophosphate. 4-Amino-5-hydroxymethyl-2-methylpyrimidine diphosphate + 2-(2-Carboxy-4-methylthiazol-5-yl)ethyl phosphate <=> Thiamin monophosphate + Diphosphate + CO2 (R10712, EC 2.5.1.3). Catalysed by thiamine-phosphate pyrophosphorylase: thiE (PSH97_24400).
9) Thiamin monophosphate <=> Thiamin diphosphate. ATP + Thiamin monophosphate <=> ADP + Thiamin diphosphate (R00617, EC 2.7.4.16). Catalysed by thiamine-monophosphate kinase: thiL (PSH97_24780).

[De novo pyrimidine biosynthesis, glutamine (+ PRPP) => UMP (module M00051, partly present)]
1) L-Glutamine <=> Carbamoyl phosphate. 2 ATP + L-Glutamine + HCO3- + H2O <=> 2 ADP + Orthophosphate + L-Glutamate + Carbamoyl phosphate (R00575, EC 6.3.5.5). Catalysed by carbamoyl-phosphate synthase large subunit: carB (PSH97_03630); carbamoyl-phosphate synthase small subunit: carA (PSH97_03625).
2) Carbamoyl phosphate <=> N-Carbamoyl-L-aspartate. Carbamoyl phosphate + L-Aspartate <=> Orthophosphate + N-Carbamoyl-L-aspartate (R01397, EC 2.1.3.2). Catalysed by aspartate carbamoyltransferase catalytic subunit: PSH97_26310.
3) N-Carbamoyl-L-aspartate <=> (S)-Dihydroorotate. (S)-Dihydroorotate + H2O <=> N-Carbamoyl-L-aspartate (R01993, EC 3.5.2.3). Catalysed by dihydroorotase: pyrC (PSH97_22165), PSH97_26315, PSH97_28165.
4) (S)-Dihydroorotate <=> Orotate. (S)-Dihydroorotate + Quinone <=> Orotate + Hydroquinone (R01868, EC 1.3.5.2). Catalysed by dihydroorotate dehydrogenase: PSH97_09260.
5) Orotate + 5-Phospho-alpha-D-ribose 1-diphosphate <=> Orotidine 5'-phosphate. Orotidine 5'-phosphate + Diphosphate <=> Orotate + 5-Phospho-alpha-D-ribose 1-diphosphate (R01870, EC 2.4.2.10). Catalysed by orotate phosphoribosyltransferase: pyrE (PSH97_27455).
6) Orotidine 5'-phosphate <=> UMP. Orotidine 5'-phosphate <=> UMP + CO2 (R00965, EC 4.1.1.23). Catalysed by orotidine-5'-phosphate decarboxylase: pyrF (PSH97_20945).

[Lysine degradation, bacteria, L-lysine => D-lysine => succinate (module M00960, partly present)]
1) L-Lysine <=> D-Lysine (R00460, EC 5.1.1.10). Catalysed by amino-acid racemase: PSH97_13005.
2) D-Lysine <=> 6-Amino-2-oxohexanoate. Reaction R13034.
3) 6-Amino-2-oxohexanoate <=> Delta1-Piperideine-2-carboxylate. 6-Amino-2-oxohexanoate <=> Delta1-Piperideine-2-carboxylate + H2O (R04175). Non-enzymatic.
4) Delta1-Piperideine-2-carboxylate <=> L-Pipecolate. L-Pipecolate + NADP+ <=> Delta1-Piperideine-2-carboxylate + NADPH + H+ (R02203, EC 1.5.1.21). Catalysed by delta1-piperideine-2-carboxylate reductase: PSH97_10575, PSH97_13415.
5) L-Pipecolate <=> (S)-2,3,4,5-Tetrahydropyridine-2-carboxylate. (S)-2,3,4,5-Tetrahydropyridine-2-carboxylate <=> L-Pipecolate (R08414). Catalysed by L-pipecolate oxidase: PSH97_02620.
6) (S)-2,3,4,5-Tetrahydropyridine-2-carboxylate <=> L-2-Aminoadipate 6-semialdehyde. Reaction R02317.
7) L-2-Aminoadipate 6-semialdehyde <=> L-2-Aminoadipate. Reaction R13037.
8) L-2-Aminoadipate <=> 2-Oxoadipate. L-2-Aminoadipate + 2-Oxoglutarate <=> 2-Oxoadipate + L-Glutamate (R01939, EC 2.6.1.39). Catalysed by 2-aminoadipate transaminase: PSH97_04335.
9) 2-Oxoadipate <=> (R)-2-Hydroxyglutarate. 2-Oxoadipate + Oxygen <=> (R)-2-Hydroxyglutarate + CO2 (R13011, EC 1.13.11.93). Catalysed by 2-oxoadipate dioxygenase/decarboxylase: PSH97_11135.
10) (R)-2-Hydroxyglutarate <=> 2-Oxoglutarate (R13036, EC 1.1.-.-). Catalysed by (R)-2-hydroxyglutarate dehydrogenase: PSH97_10570.
11) 2-Oxoglutarate <=> Succinate. Reaction R12216.

[Formaldehyde assimilation, serine pathway (module M00346, partly present)]
1) Glycine <=> L-Serine. Reaction R00945 (PSH97_10380, PSH97_24110, PSH97_25795, PSH97_27260), as in step 4 of module M00975.
2) L-Serine <=> Hydroxypyruvate. Reaction R00588.
3) Hydroxypyruvate <=> D-Glycerate. D-Glycerate + NAD+ <=> Hydroxypyruvate + NADH + H+ (R01388, EC 1.1.1.29, 1.1.1.81). Catalysed by glycerate dehydrogenase: PSH97_23235; glyoxylate/hydroxypyruvate/2-ketogluconate reductase: PSH97_04530; glyoxylate/hydroxypyruvate reductase: PSH97_15555.
4) D-Glycerate <=> 2-Phospho-D-glycerate. D-Glycerate + ATP <=> 2-Phospho-D-glycerate + ADP (R08572, EC 2.7.1.165). Catalysed by glycerate 2-kinase: PSH97_14625; glycerate 2-kinase: PSH97_08215.
5) 2-Phospho-D-glycerate <=> Phosphoenolpyruvate. Reaction R00658 (eno), as in step 2 of module M00003.
6) Phosphoenolpyruvate <=> Oxaloacetate. Reaction R00345 (ppc), as in step 3 of module M00173.
7) Oxaloacetate <=> (S)-Malate. Reaction R00342.
8) (S)-Malate <=> L-Malyl-CoA. Reaction R01256.
9) L-Malyl-CoA <=> Glyoxylate. Reaction R00473.
10) Glyoxylate <=> Glycine. Reaction R00588.

[Glyoxylate cycle (module M00012, partly present)]
1) Acetyl-CoA + Oxaloacetate <=> Citrate. Reaction R00351 (gltA, prpC), as in step 1 of module M00009.
2) Citrate <=> cis-Aconitate. Reaction R01325 (acnB, acnA), as in step 2 of module M00009.
3) cis-Aconitate <=> Isocitrate. Reaction R01900 (acnB, acnA), as in step 2 of module M00009.
4) Isocitrate <=> Glyoxylate. Isocitrate <=> Succinate + Glyoxylate (R00479, EC 4.1.3.1). Catalysed by isocitrate/methylisocitrate lyase: aceA.
5) Acetyl-CoA + Glyoxylate <=> (S)-Malate. (S)-Malate + CoA <=> Acetyl-CoA + H2O + Glyoxylate (R00472, EC 2.3.3.9). Catalysed by malate synthase: PSH97_25685.
6) (S)-Malate <=> Oxaloacetate. Reaction R00342.

[Purine degradation, xanthine => urea (module M00546, partly present)]
1) Xanthine <=> Urate. Reaction R02103 (xdhA, xdhB), as in step 7 of module M00958.
2) Urate <=> 5-Hydroxyisourate. Reaction R02106 or R09514.
3) 5-Hydroxyisourate <=> 5-Hydroxy-2-oxo-4-ureido-2,5-dihydro-1H-imidazole-5-carboxylate. 5-Hydroxyisourate + H2O <=> 5-Hydroxy-2-oxo-4-ureido-2,5-dihydro-1H-imidazole-5-carboxylate (R06601, EC 3.5.2.17). Catalysed by 5-hydroxyisourate hydrolase: uraH (PSH97_08810).
4) 5-Hydroxy-2-oxo-4-ureido-2,5-dihydro-1H-imidazole-5-carboxylate <=> (S)-Allantoin. 5-Hydroxy-2-oxo-4-ureido-2,5-dihydro-1H-imidazole-5-carboxylate <=> (S)-Allantoin + CO2 (R06604, EC 4.1.1.97). Catalysed by 2-oxo-4-hydroxy-4-carboxy-5-ureidoimidazoline decarboxylase: uraD (PSH97_08800).
5) (S)-Allantoin <=> Allantoate. (S)-Allantoin + H2O <=> Allantoate (R02425, EC 3.5.2.5). Catalysed by allantoinase: puuE (PSH97_08805).
6) Allantoate <=> Urea. Allantoate + H2O <=> (S)-Ureidoglycolate + Urea (R02422, EC 3.5.3.4). Catalysed by allantoicase: alc (PSH97_08795).

[Trehalose biosynthesis, D-glucose-1P => trehalose (module M00565, partly present)]
1) D-Glucose 1-phosphate <=> ADP-glucose. Reaction R00948.
2) ADP-glucose <=> Amylose. ADP-glucose + Amylose <=> ADP + Amylose (R02421, EC 2.4.1.21). Catalysed by starch synthase: glgA (PSH97_13275).
3) Amylose <=> Starch (R02110, EC 2.4.1.18). Catalysed by 1,4-alpha-glucan branching enzyme: glgB (PSH97_13230).
4) Starch <=> Maltodextrin. Starch + n H2O <=> (n+1) Maltodextrin (R11261, EC 3.2.1.68). Catalysed by isoamylase: glgX (PSH97_13250).
5) Maltodextrin <=> 1-alpha-D-[(1->4)-alpha-D-Glucosyl](n-1)-alpha-D-glucopyranoside (R01824, EC 5.4.99.15). Catalysed by (1->4)-alpha-D-glucan 1-alpha-D-glucosylmutase: PSH97_13260.
6) 1-alpha-D-[(1->4)-alpha-D-Glucosyl](n-1)-alpha-D-glucopyranoside <=> alpha,alpha-Trehalose. 1-alpha-D-[(1->4)-alpha-D-Glucosyl](n-1)-alpha-D-glucopyranoside + H2O <=> alpha,alpha-Trehalose + Maltodextrin (R11256, EC 3.2.1.141). Catalysed by maltooligosyltrehalose trehalohydrolase: treZ (PSH97_13270).

[ADP-LDmanHep biosynthesis, sedoheptulose-7P => ADP-LDmanHep (module M00064, partly present)]
1) Sedoheptulose 7-phosphate <=> D-glycero-beta-D-manno-Heptose 7-phosphate (R05645, EC 5.3.1.28). Catalysed by D-sedoheptulose 7-phosphate isomerase: PSH97_22900.
2) D-glycero-beta-D-manno-Heptose 7-phosphate <=> D-glycero-beta-D-manno-Heptose 1,7-bisphosphate. ATP + D-glycero-beta-D-manno-Heptose 7-phosphate <=> ADP + D-glycero-beta-D-manno-Heptose 1,7-bisphosphate (R05646, EC 2.7.1.167). Catalysed by D-beta-D-heptose 7-phosphate kinase / D-beta-D-heptose 1-phosphate adenosyltransferase: hldE (PSH97_02265).
3) D-glycero-beta-D-manno-Heptose 1,7-bisphosphate <=> D-glycero-beta-D-manno-Heptose 1-phosphate. D-glycero-beta-D-manno-Heptose 1,7-bisphosphate + H2O <=> D-glycero-beta-D-manno-Heptose 1-phosphate + Orthophosphate (R05647, EC 3.1.3.82). Catalysed by D-glycero-D-manno-heptose 1,7-bisphosphate phosphatase: gmhB (PSH97_00055).
4) D-glycero-beta-D-manno-Heptose 1-phosphate <=> ADP-D-glycero-beta-D-manno-heptose. ATP + D-glycero-beta-D-manno-Heptose 1-phosphate <=> Diphosphate + ADP-D-glycero-beta-D-manno-heptose (R05644, EC 2.7.7.70). Catalysed by D-beta-D-heptose 7-phosphate kinase / D-beta-D-heptose 1-phosphate adenosyltransferase: hldE.
5) ADP-D-glycero-beta-D-manno-heptose <=> ADP-L-glycero-beta-D-manno-heptose. Reaction R05176.

[CDP-Abe biosynthesis, Glc-1P => CDP-Abe (module M01030, partly present)]
1) D-Glucose 1-phosphate <=> CDP-glucose. CTP + D-Glucose 1-phosphate <=> Diphosphate + CDP-glucose (R00956, EC 2.7.7.33). Catalysed by glucose-1-phosphate cytidylyltransferase: rfbF (PSH97_07810).
2) CDP-glucose <=> CDP-4-dehydro-6-deoxy-D-glucose. CDP-glucose <=> CDP-4-dehydro-6-deoxy-D-glucose + H2O (R02426, EC 4.2.1.45). Catalysed by CDP-glucose 4,6-dehydratase: rfbG (PSH97_07815).
3) CDP-4-dehydro-6-deoxy-D-glucose <=> CDP-4-dehydro-3,6-dideoxy-D-glucose. CDP-4-dehydro-3,6-dideoxy-D-glucose + NAD+ + H2O <=> CDP-4-dehydro-6-deoxy-D-glucose + NADH + H+ (R03391, EC 1.17.1.1). Catalysed by CDP-4-dehydro-6-deoxyglucose reductase, E3: PSH97_26970. Alternatively: CDP-4-dehydro-3,6-dideoxy-D-glucose + NADP+ + H2O <=> CDP-4-dehydro-6-deoxy-D-glucose + NADPH + H+ (R03392, EC 1.17.1.1). Catalysed by CDP-4-dehydro-6-deoxyglucose reductase, E3: PSH97_26970.
4) CDP-4-dehydro-3,6-dideoxy-D-glucose <=> CDP-abequose. Reaction R08711.

[GABA (gamma-Aminobutyrate) shunt (module M00027, partly present)]
1) L-Glutamate <=> 4-Aminobutanoate. Reaction R00261.
2) 4-Aminobutanoate <=> Succinate semialdehyde. 4-Aminobutanoate + 2-Oxoglutarate <=> Succinate semialdehyde + L-Glutamate (R01648, EC 2.6.1.19). Catalysed by 4-aminobutyrate aminotransferase / (S)-3-amino-2-methylpropionate transaminase / 5-aminovalerate transaminase: gabT; 5-aminovalerate/4-aminobutyrate aminotransferase: gabT.
3) Succinate semialdehyde <=> Succinate. Succinate semialdehyde + NAD+ + H2O <=> Succinate + NADH + H+ (R00713, EC 1.2.1.16). Catalysed by succinate-semialdehyde dehydrogenase / glutarate-semialdehyde dehydrogenase: gabD, PSH97_10325, PSH97_15585, PSH97_16070. Alternatively: Succinate semialdehyde + NADP+ + H2O <=> Succinate + NADPH + H+ (R00714, EC 1.2.1.16, 1.2.1.79). Catalysed by succinate-semialdehyde dehydrogenase / glutarate-semialdehyde dehydrogenase: gabD, PSH97_10325, PSH97_15585, PSH97_16070.

[C10-C20 isoprenoid biosynthesis, bacteria (module M00364, partly present)]
1) Dimethylallyl diphosphate + Isopentenyl diphosphate <=> Geranyl diphosphate. Dimethylallyl diphosphate + Isopentenyl diphosphate <=> Diphosphate + Geranyl diphosphate (R01658, EC 2.5.1.1). Catalysed by geranylgeranyl diphosphate synthase, type II: ispA (PSH97_24740).
2) Geranyl diphosphate + Isopentenyl diphosphate <=> trans,trans-Farnesyl diphosphate. Geranyl diphosphate + Isopentenyl diphosphate <=> Diphosphate + trans,trans-Farnesyl diphosphate (R02003, EC 2.5.1.10). Catalysed by geranylgeranyl diphosphate synthase, type II: ispA.
3) trans,trans-Farnesyl diphosphate + Isopentenyl diphosphate <=> Geranylgeranyl diphosphate. trans,trans-Farnesyl diphosphate + Isopentenyl diphosphate <=> Diphosphate + Geranylgeranyl diphosphate (R02061, EC 2.5.1.29). Catalysed by geranylgeranyl diphosphate synthase, type II: ispA.

[C1-unit interconversion, prokaryotes (module M00140, partly present)]
1) Tetrahydrofolate <=> 5,10-Methylenetetrahydrofolate. Reaction R00945 (PSH97_10380, PSH97_24110, PSH97_25795, PSH97_27260), as in step 4 of module M00975.
2) 5,10-Methylenetetrahydrofolate <=> 5,10-Methenyltetrahydrofolate. 5,10-Methylenetetrahydrofolate + NADP+ <=> 5,10-Methenyltetrahydrofolate + NADPH (R01220, EC 1.5.1.5). Catalysed by methylenetetrahydrofolate dehydrogenase (NADP+) / methenyltetrahydrofolate cyclohydrolase: folD (PSH97_10370), folD (PSH97_15145), folD (PSH97_18820).
3) 5,10-Methenyltetrahydrofolate <=> 10-Formyltetrahydrofolate. 5,10-Methenyltetrahydrofolate + H2O <=> 10-Formyltetrahydrofolate + H+ (R01655, EC 3.5.4.9). Catalysed by methylenetetrahydrofolate dehydrogenase (NADP+) / methenyltetrahydrofolate cyclohydrolase: folD.
4) 10-Formyltetrahydrofolate <=> Tetrahydrofolate. Reaction R00943.

[Isoleucine biosynthesis, pyruvate => 2-oxobutanoate (module M00535, partly present)]
1) Pyruvate <=> (R)-2-Methylmalate. Reaction R07399.
2) (R)-2-Methylmalate <=> 2-Methylmaleate. (R)-2-Methylmalate <=> 2-Methylmaleate + H2O (R03896, EC 4.2.1.35). Catalysed by 3-isopropylmalate/(R)-2-methylmalate dehydratase large subunit: leuC; 3-isopropylmalate/(R)-2-methylmalate dehydratase small subunit: leuD.
3) 2-Methylmaleate <=> D-erythro-3-Methylmalate. 2-Methylmaleate + H2O <=> D-erythro-3-Methylmalate (R03898, EC 4.2.1.35). Catalysed by 3-isopropylmalate/(R)-2-methylmalate dehydratase large subunit: leuC; 3-isopropylmalate/(R)-2-methylmalate dehydratase small subunit: leuD.
4) D-erythro-3-Methylmalate <=> 2-Oxobutanoate. 2-Oxobutanoate + CO2 + NADH + H+ <=> D-erythro-3-Methylmalate + NAD+ (R00994, EC 1.1.1.85). Catalysed by 3-isopropylmalate dehydrogenase: leuB.

[Hydroxyproline degradation, trans-4-hydroxy-L-proline => 2-oxoglutarate (module M00948, partly present)]
1) Hydroxyproline <=> cis-4-Hydroxy-D-proline (R03296, EC 5.1.1.8). Catalysed by 4-hydroxyproline epimerase: PSH97_10650.
2) cis-4-Hydroxy-D-proline <=> 1-Pyrroline-4-hydroxy-2-carboxylate. Reaction R11428.
3) 1-Pyrroline-4-hydroxy-2-carboxylate <=> 2,5-Dioxopentanoate. 1-Pyrroline-4-hydroxy-2-carboxylate + H2O <=> 2,5-Dioxopentanoate + Ammonia (R02280, EC 3.5.4.22). Catalysed by 1-pyrroline-4-hydroxy-2-carboxylate deaminase: PSH97_10590.
4) 2,5-Dioxopentanoate <=> 2-Oxoglutarate. 2,5-Dioxopentanoate + NADP+ + H2O <=> 2-Oxoglutarate + NADPH + H+ (R00264, EC 1.2.1.26, 1.2.1.3). Catalysed by aldehyde dehydrogenase (NAD+): PSH97_10525, PSH97_15645; 2,5-dioxopentanoate dehydrogenase: PSH97_10580, PSH97_12855.

[Thiamine salvage pathway, HMP/HET => TMP (module M00899, partly present)]
1) 5-(2-Hydroxyethyl)-4-methylthiazole <=> 4-Methyl-5-(2-phosphooxyethyl)thiazole. Reaction R04448.
2) New starting compound: 4-Amino-5-hydroxymethyl-2-methylpyrimidine <=> 4-Amino-2-methyl-5-(phosphooxymethyl)pyrimidine. ATP + 4-Amino-5-hydroxymethyl-2-methylpyrimidine <=> ADP + 4-Amino-2-methyl-5-(phosphooxymethyl)pyrimidine (R03471, EC 2.7.1.49). Catalysed by hydroxymethylpyrimidine/phosphomethylpyrimidine kinase: PSH97_24395.
3) 4-Amino-2-methyl-5-(phosphooxymethyl)pyrimidine <=> 4-Amino-5-hydroxymethyl-2-methylpyrimidine diphosphate. Reaction R04509 (PSH97_24395), as in step 7 of module M00895.
4) 4-Amino-5-hydroxymethyl-2-methylpyrimidine diphosphate + 4-Methyl-5-(2-phosphooxyethyl)thiazole <=> Thiamin monophosphate. 4-Amino-5-hydroxymethyl-2-methylpyrimidine diphosphate + 4-Methyl-5-(2-phosphooxyethyl)thiazole <=> Diphosphate + Thiamin monophosphate (R03223, EC 2.5.1.3). Catalysed by thiamine-phosphate pyrophosphorylase: thiE.

[GDP-D-Rha4N biosynthesis, Fru-6P => GDP-D-Rha4N (module M01006, partly present)]
1) D-Fructose 6-phosphate <=> D-Mannose 6-phosphate. D-Mannose 6-phosphate <=> D-Fructose 6-phosphate (R00772, EC 5.3.1.8). Catalysed by mannose-1-phosphate guanylyltransferase / mannose-6-phosphate isomerase: PSH97_04585, PSH97_28270.
2) D-Mannose 6-phosphate <=> D-Mannose 1-phosphate. Reaction R01818.
3) D-Mannose 1-phosphate <=> GDP-mannose. GTP + D-Mannose 1-phosphate <=> Diphosphate + GDP-mannose (R00885, EC 2.7.7.13). Catalysed by mannose-1-phosphate guanylyltransferase / mannose-6-phosphate isomerase: PSH97_04585, PSH97_28270.
4) GDP-mannose <=> GDP-4-dehydro-6-deoxy-D-mannose. Reaction R00888 (gmd), as in step 1 of module M01018.
5) GDP-4-dehydro-6-deoxy-D-mannose <=> GDP-4-amino-4,6-dideoxy-alpha-D-mannose. Reaction R10460.

[Polyamine biosynthesis, arginine => agmatine => putrescine => spermidine (module M00133, partly present)]
1) L-Arginine <=> Agmatine. L-Arginine <=> Agmatine + CO2 (R00566, EC 4.1.1.19). Catalysed by arginine decarboxylase: PSH97_12760; arginine decarboxylase: speA (PSH97_03010).
2) Agmatine <=> Putrescine. Agmatine + H2O <=> Putrescine + Urea (R01157, EC 3.5.3.11). Catalysed by agmatinase: speB (PSH97_13465).
3) New starting compound: S-Adenosyl-L-methionine <=> S-Adenosylmethioninamine. Reaction R00178.
4) S-Adenosylmethioninamine + Putrescine <=> Spermidine. Reaction R01920.
